SRR9220460.asm1 (Gibbons-Lab/2021_microbiome_course_data): Fructose and mannose metabolism
Organism: an organism or community that the file does not name
9 reactions and 9 genes.
The model file names no subsystems; reactions are grouped by the subsystem or pathway that their identifiers have in BiGG, VMH, KEGG or MetaCyc, so a group may be only a fragment of its pathway.

reaction | equation | compartment | EC | gene rule | PMID
A6PAG | ATP + D-Galactose → ADP + D-Galactose 6-phosphate + H+ | cytosol | - | k141_286_10 | -
A6PAG2 | ATP + Beta D-Galactose → ADP + D-Galactose 6-phosphate + H+ | cytosol | - | k141_286_10 | -
ABFPT2 | ATP + Beta-D-fructose → ADP + D-Fructose 6-phosphate + H+ | cytosol | - | - | -
CD6P | CTP + D-Fructose 6-phosphate → CDP + D-Fructose 1,6-bisphosphate + H+ | cytosol | - | k141_155_22 or k141_453_17 | -
ID6P | D-Fructose 6-phosphate + ITP → D-Fructose 1,6-bisphosphate + H+ + IDP | cytosol | - | k141_155_22 or k141_453_17 | -
r0191: UTP:D-fructose-6-phosphate 1-phosphotransferase EC:2.7.1.11 | D-Fructose 6-phosphate + UTP → D-Fructose 1,6-bisphosphate + H+ + UDP | cytosol | - | k141_155_22 or k141_453_17 | -
DGAK | Alpha D-glucose → D-Fructose | cytosol | - | k141_301_24 | -
FBA2: D Fructose 1 phosphate D glyceraldehyde 3 phosphate lyase | D-Fructose 1-phosphate ⇌ Dihydroxyacetone phosphate + D-Glyceraldehyde | cytosol | 4.1.2.13 | k141_472_26 or k141_74_5 | -
SBTD_D2: D sorbitol dehydrogenase  D fructose producing | NAD+ + D-Sorbitol → D-Fructose + H+ + NADH | cytosol | 1.1.1.14, 1.1.1.15 | k141_143_13 or k141_188_6 or k141_289_2 | -

Genes: k141_286_10, k141_155_22, k141_453_17, k141_301_24, k141_472_26, k141_74_5, k141_143_13, k141_188_6, k141_289_2